Bifidobacterium_6 (cgj-tang/MAMBO_MCMC_run): Glycine, serine and threonine metabolism
Organism: an organism or community that the file does not name
18 reactions and 21 genes.
The model file names no subsystems; reactions are grouped by the subsystem or pathway that their identifiers have in BiGG, VMH, KEGG or MetaCyc, so a group may be only a fragment of its pathway.

reaction | equation | compartment | EC | gene rule | PMID
rxn01302_c0: L-Homoserine:NADP+ oxidoreductase | NADP + L-Homoserine <=> NADPH + H+ + L-Aspartate4-semialdehyde | cytosol_0 | 1.1.1.3 | kb|g.26958.CDS.922 | -
rxn01301_c0: L-Homoserine:NAD+ oxidoreductase | NAD + L-Homoserine <=> NADH + H+ + L-Aspartate4-semialdehyde | cytosol_0 | 1.1.1.3 | kb|g.26958.CDS.922 | -
rxn00742_c0: L-Cystathionine Lysteine-lyase (deaminating) | H2O + Cystathionine => NH3 + L-Cysteine + 2-Oxobutyrate | cytosol_0 | 4.4.1.1 | (kb|g.26958.CDS.1294) or (kb|g.26958.CDS.1153) | -
rxn02914_c0: 3-Phosphoserine:2-oxoglutarate aminotransferase | 2-Oxoglutarate + phosphoserine <=> L-Glutamate + 3-Phosphonooxypyruvate | cytosol_0 | 2.6.1.52 | kb|g.26958.CDS.1073 | -
rxn01101_c0: 3-Phospho-D-glycerate:NAD+ 2-oxidoreductase | NAD + 3-Phosphoglycerate <=> NADH + H+ + 3-Phosphonooxypyruvate | cytosol_0 | 1.1.1.95 | (kb|g.26958.CDS.306) or (kb|g.26958.CDS.353) or (kb|g.26958.CDS.1082) | -
rxn01300_c0: ATP:L-homoserine O-phosphotransferase | ATP + L-Homoserine <=> ADP + O-Phospho-L-homoserine | cytosol_0 | 2.7.1.39 | kb|g.26958.CDS.904 | -
rxn01069_c0: O-Phospho-L-homoserine phospho-lyase (adding water) | H2O + O-Phospho-L-homoserine => Phosphate + H+ + L-Threonine | cytosol_0 | 4.2.3.1, 4.2.99.2 | kb|g.26958.CDS.735 | -
rxn00541_c0: L-Threonine acetaldehyde-lyase | L-Threonine <=> Glycine + Acetaldehyde | cytosol_0 | 4.1.2.5 | kb|g.26958.CDS.1051 | -
rxn00692_c0: 5,10-Methylenetetrahydrofolate:glycine hydroxymethyltransferase | H2O + Glycine + 5-10-Methylenetetrahydrofolate <=> L-Serine + Tetrahydrofolate | cytosol_0 | 2.1.2.1 | kb|g.26958.CDS.131 | -
rxn01964_c0: L-Serine hydro-lyase (adding indoleglycerol-phosphate) | L-Serine + Indoleglycerol phosphate => H2O + L-Tryptophan + Glyceraldehyde3-phosphate | cytosol_0 | 4.2.1.20 | (kb|g.26958.CDS.24) and (kb|g.26958.CDS.806) | -
rxn00165_c0: L-serine ammonia-lyase | L-Serine => NH3 + Pyruvate | cytosol_0 | 4.2.1.13, 4.3.1.17, 4.3.1.19 | (kb|g.26958.CDS.213) and (kb|g.26958.CDS.213) | -
rxn06600_c0: S-aminomethyldihydrolipoylprotein:(6S)-tetrahydrofolate | Tetrahydrofolate + S-Aminomethyldihydrolipoylprotein => NH3 + 5-10-Methylenetetrahydrofolate + Dihydrolipolprotein | cytosol_0 | 2.1.2.10 | (kb|g.26958.CDS.1725) and unknown gene | -
rxn06493_c0: dihydrolipoylprotein:NAD+ oxidoreductase | NAD + Dihydrolipolprotein <=> NADH + H+ + Lipoylprotein | cytosol_0 | 1.8.1.4 | ((kb|g.26958.CDS.1725) and unknown genes or ((kb|g.26958.CDS.1725) and unknown gene) | -
rxn00737_c0: L-threonine ammonia-lyase | L-Threonine => NH3 + 2-Oxobutyrate | cytosol_0 | 4.3.1.19 | kb|g.26958.CDS.1559 | -
rxn00337_c0: ATP:L-aspartate 4-phosphotransferase | ATP + L-Aspartate + H+ <=> ADP + 4-Phospho-L-aspartate | cytosol_0 | 2.7.2.4 | (kb|g.26958.CDS.976) or (kb|g.26958.CDS.1062) | -
rxn01643_c0: L-Aspartate-4-semialdehyde:NADP+ oxidoreductase (phosphorylating) | NADPH + 4-Phospho-L-aspartate => NADP + Phosphate + L-Aspartate4-semialdehyde | cytosol_0 | 1.2.1.11 | kb|g.26958.CDS.1198 | -
rxn01102_c0: ATP:(R)-glycerate 3-phosphotransferase | ATP + Glycerate <=> ADP + 3-Phosphoglycerate | cytosol_0 | 2.7.1.31 | kb|g.26958.CDS.747 | -
rxn00420_c0: L-O-Phosphoserine phosphohydrolase | H2O + phosphoserine => Phosphate + L-Serine + H+ | cytosol_0 | 3.1.3.3 | kb|g.26958.CDS.1557 | -